Fatty acid biosynthesis in Pseudomonas aeruginosa UCBPP-PA14
Subsystem of denitrification_state (tracykuper/mimics), a genome-scale metabolic model of Pseudomonas aeruginosa UCBPP-PA14. It holds 51 reactions and 13 genes.

reaction | equation | compartment | EC | gene rule | PMID
PA180181S | Octadecenoyl-ACP + 1-octadecanoyl-sn-glycerol 3-phosphate → pa180181 + ACP | default | 2.3.1.51 | PA14_00060 or PA14_31750 | -
CDP-diacylglycerol synthetase (n-C18:0 18:1) | pa180181 + CTP → CDP-pa180181 + PPi | default | 2.7.7.41 | cdsA or cdsA | -
Phosphatidylserine syntase (n-C18:0 18:1) | CDP-pa180181 + L-Serine → ps180181 + CMP + H+ | default | 2.7.8.8 | pssA | -
2-methylbutanoyl-CoA:[acyl-carrier-protein] transferase | 2-Methylbutyryl-CoA + ACP → CoA + 2-methylbutyryl-ACP + H+ | default | 2.3.1.0 | fabD | - Closed in the default model.
4-methyl-3-oxo-hexanoyl-ACP:malonyl-[acyl-carrier-protein] C-acyltransferase (decarboxylating) | H+ + Malonyl-acyl-carrierprotein- + 2-methylbutyryl-ACP → CO2 + ACP + 4-methyl-3-oxo-hexanoyl-ACP | default | 2.3.1.0 | fabB | - Closed in the default model.
Malonyl-CoA-ACP transacylase | Malonyl-CoA + ACP → CoA + Malonyl-acyl-carrierprotein- | default | 2.3.1.0, 2.3.1.39, 2.3.1.85, 2.3.1.86 | fabD | -
3-oxoacyl-[acyl-carrier-protein] synthase (n-C18:1) | H+ + Malonyl-acyl-carrierprotein- + Hexadecenoyl-ACP → CO2 + ACP + 3-oxo-cis-vacc-11-enoyl-[acyl-carrier protein] | default | 2.3.1.41 | (fabH2 and fabF2) or (fabF1 and fabH2) | -
3-oxoacyl-[acyl-carrier-protein] reductase (n-C18:1) | NADPH + H+ + 3-oxo-cis-vacc-11-enoyl-[acyl-carrier protein] → NADP + (R)-3-hydroxy-cis-vacc-11-enoyl-[acyl-carrier protein] | default | 1.1.1.100 | fabG | -
3-hydroxyacyl-[acyl-carrier-protein] dehydratase (n-C18:1) | (R)-3-hydroxy-cis-vacc-11-enoyl-[acyl-carrier protein] → H2O + trans-3-cis-11-vacceoyl-[acyl-carrier protein] | default | 4.2.1.0 | fabZ | -
3-Oxooctodecanoyl-ACP:malonyl-[acyl-carrier-protein] C-acyltransferase (decarboxylating) | H+ + hexadecanoyl-acp + Malonyl-acyl-carrierprotein- → CO2 + ACP + 3-Oxooctodecanoyl-ACP | default | 2.3.1.0 | fabB | -
3-Hydroxyoctodecanoyl-ACP:NADP+ oxidoreductase | NADPH + H+ + 3-Oxooctodecanoyl-ACP → NADP + 3-Hydroxyoctodecanoyl-ACP | default | 1.1.1.0 | fabG | -
trans-Octodec-2-enoyl-ACP hydro-lyase | 3-Hydroxyoctodecanoyl-ACP → H2O + trans-Octodec-2-enoyl-ACP | default | 4.2.1.0 | fabZ | -
trans-Octodec-2-enoyl-ACP:NAD+ oxidoreductase (A-specific) | NADH + H+ + trans-Octodec-2-enoyl-ACP → NAD + Octodecanoyl-ACP | default | 1.3.1.0 | fabI | -
stearyl-ACP:[acyl-carrier-protein] transferase | CoA + Octodecanoyl-ACP + H+ → strcoa + ACP | default | 2.3.1.3 | fabD | -
Butyryl-[acyl-carrier protein]:malonyl-[acyl-carrier-protein]C-acyltransferase (decarboxylating) | H+ + Butyryl-ACP + Malonyl-acyl-carrierprotein- → CO2 + 3-Oxohexanoyl-[acp] + ACP | default | 2.3.1.41, 2.3.1.85, 2.3.1.86, 2.3.1.179, 2.3.1.180 | fabB | -
(3R)-3-Hydroxyhexanoyl-[acyl-carrier-protein]:NADP+ oxidoreductase | NADPH + H+ + 3-Oxohexanoyl-[acp] → NADP + D-3-Hydroxyhexanoyl-[acp] | default | 1.1.1.100, 2.3.1.85, 2.3.1.86 | fabG | -
(3R)-3-Hydroxybutanoyl-[acyl-carrier-protein] hydro-lyase | D-3-Hydroxyhexanoyl-[acp] → H2O + (2E)-Hexenoyl-[acp] | default | 2.3.1.85, 2.3.1.86, 4.2.1.58 | fabA or fabZ | -
Enoyl-[acyl-carrier-protein] reductase (NADH) (n-C6:0) | NADH + H+ + (2E)-Hexenoyl-[acp] → NAD + Hexanoyl-ACP | default | 1.3.1.9, 2.3.1.-, 2.3.1.86 | fabI | -
Hexanoyl-[acyl-carrier protein]:malonyl-[acyl-carrier-protein] C-acyltransferase | H+ + Hexanoyl-ACP + Malonyl-acyl-carrierprotein- → CO2 + 3-oxooctanoyl-acp + ACP | default | 2.3.1.41, 2.3.1.85, 2.3.1.86, 2.3.1.179, 2.3.1.180 | fabB | -
(3R)-3-Hydroxyoctanoyl-[acyl-carrier-protein]:NADP+ oxidoreductase | NADPH + H+ + 3-oxooctanoyl-acp → NADP + (R)-3-Hydroxyoctanoyl-[acyl-carrier protein] | default | 1.1.1.100, 2.3.1.85, 2.3.1.86 | fabG | -
(3R)-3-Hydroxybutanoyl-[acyl-carrier-protein] hydro-lyase | (R)-3-Hydroxyoctanoyl-[acyl-carrier protein] → H2O + (2E)-Octenoyl-[acp] | default | 2.3.1.85, 2.3.1.86, 4.2.1.58, 4.2.1.59, 4.2.1.61 | fabA or fabZ | -
Enoyl-[acyl-carrier-protein] reductase (NADH) (n-C8:0) | NADH + H+ + (2E)-Octenoyl-[acp] → NAD + Octanoyl-ACP | default | 1.3.1.9, 2.3.1.-, 2.3.1.86 | fabI | -
Octanoyl-[acyl-carrier protein]:malonyl-[acyl-carrier-protein]   C-acyltransferase (decarboxylating) | H+ + Octanoyl-ACP + Malonyl-acyl-carrierprotein- → CO2 + 3-oxodecanoyl-acp + ACP | default | 2.3.1.41, 2.3.1.85, 2.3.1.86, 2.3.1.179, 2.3.1.180 | fabB | -
(3R)-3-Hydroxydecanoyl-[acyl-carrier-protein]:NADP+ oxidoreductase | NADPH + H+ + 3-oxodecanoyl-acp → NADP + (R)-3-Hydroxydecanoyl-[acyl-carrier protein] | default | 1.1.1.100, 2.3.1.85, 2.3.1.86 | fabA | -
(3R)-3-Hydroxybutanoyl-[acyl-carrier-protein] hydro-lyase | (R)-3-Hydroxydecanoyl-[acyl-carrier protein] → H2O + (2E)-Decenoyl-[acp] | default | 2.3.1.85, 2.3.1.86, 4.2.1.58, 4.2.1.60, 4.2.1.61 | fabZ or fabA | -
Decanoyl-[acyl-carrier protein]:malonyl-CoA  C-acyltransferase | NADH + H+ + (2E)-Decenoyl-[acp] → NAD + Decanoyl-ACP | default | 1.3.1.9, 2.3.1.86 | fabI | -
Decanoyl-[acyl-carrier protein]:malonyl-[acyl-carrier-protein] C-acyltransferase | H+ + Decanoyl-ACP + Malonyl-acyl-carrierprotein- → CO2 + 3-oxododecanoyl-acp + ACP | default | 2.3.1.41, 2.3.1.85, 2.3.1.86, 2.3.1.179, 2.3.1.180 | fabB | -
(3R)-3-Hydroxydodecanoyl-[acyl-carrier-protein]:NADP+ oxidoreductase | NADPH + H+ + 3-oxododecanoyl-acp → NADP + D-3-Hydroxydodecanoyl-[acp] | default | 1.1.1.100, 2.3.1.85, 2.3.1.86 | fabG | -
(3R)-3-Hydroxybutanoyl-[acyl-carrier-protein] hydro-lyase | D-3-Hydroxydodecanoyl-[acp] → H2O + (2E)-Dodecenoyl-[acp] | default | 2.3.1.85, 2.3.1.86, 4.2.1.58, 4.2.1.60, 4.2.1.61 | fabZ or fabA | -
Dodecanoyl-[acyl-carrier protein]: malonyl-CoA  C-acyltransferase | NADH + H+ + (2E)-Dodecenoyl-[acp] → NAD + Dodecanoyl-ACP | default | 1.3.1.9, 2.3.1.86 | fabI | -
Dodecanoyl-[acyl-carrier-protein]:malonyl-[acyl-carrier-protein]  C-acyltransferase | H+ + Dodecanoyl-ACP + Malonyl-acyl-carrierprotein- → CO2 + 3-oxotetradecanoyl-acp + ACP | default | 2.3.1.41, 2.3.1.85, 2.3.1.86, 2.3.1.179, 2.3.1.180 | fabB | -
3R)-3-Hydroxytetradecanoyl-[acyl-carrier-protein]:NADP+ oxidoreductase | NADPH + H+ + 3-oxotetradecanoyl-acp → NADP + HMA | default | 1.1.1.100, 2.3.1.85, 2.3.1.86 | fabG | -
(3R)-3-Hydroxypalmitoyl-[acyl-carrier-protein] hydro-lyase | HMA → H2O + Tetradecenoyl-ACP | default | - | fabA or fabZ | -
Myristoyl-[acyl-carrier protein] synthase | NADH + H+ + Tetradecenoyl-ACP → NAD + Myristoyl-ACP | default | - | fabI | -
Tetradecanoyl-[acyl-carrier-protein]:malonyl-[acyl-carrier-protein]  C-acyltransferase | H+ + Myristoyl-ACP + Malonyl-acyl-carrierprotein- → CO2 + 3-oxohexadecanoyl-acp + ACP | default | 2.3.1.41, 2.3.1.85, 2.3.1.86, 2.3.1.179, 2.3.1.180 | fabB | -
(3R)-3-Hydroxypalmitoyl-[acyl-carrier-protein]:NADP+ oxidoreductase | NADPH + H+ + 3-oxohexadecanoyl-acp → NADP + R-3-hydroxypalmitoyl-acyl-carrierprotein- | default | 1.1.1.100, 2.3.1.85, 2.3.1.86 | fabG | -
(3R)-3-Hydroxypalmitoyl-[acyl-carrier-protein] hydro-lyase | R-3-hydroxypalmitoyl-acyl-carrierprotein- → H2O + Hexadecenoyl-ACP | default | 2.3.1.85, 2.3.1.86, 4.2.1.59 | fabA or fabZ | -
Hexadecanoyl-[acyl-carrier protein]:malonyl-CoA  C-acyltransferase | NADH + H+ + Hexadecenoyl-ACP → NAD + Palmitoyl-ACP | default | - | fabI | -
Hexadecanoyl-[acyl-carrier-protein]:malonyl-[acyl-carrier-protein]  C-acyltransferase | H+ + Malonyl-acyl-carrierprotein- + Palmitoyl-ACP → CO2 + ACP + 3-Oxostearoyl-[acp] | default | - | fabB | -
PA160161S | Hexadecenoyl-ACP + 1-hexadecanoyl-sn-glycerol 3-phosphate → pa160161 + ACP | default | 2.3.1.51 | PA14_00060 or PA14_31750 | -
CDP-diacylglycerol synthetase (n-C16:0 16:1) | pa160161 + CTP → CDP-pa160161 + PPi | default | 2.7.7.41 | cdsA or cdsA | -
Phosphatidylserine syntase (n-C16:0 16:1) | CDP-pa160161 + L-Serine → ps160161 + CMP + H+ | default | 2.7.8.8 | pssA | -
(3R)-3-Hydroxypalmitoyl-[acyl-carrier-protein] hydro-lyase | R-3-hydroxypalmitoyl-acyl-carrierprotein- → H2O + (2E)-Hexadecenoyl-[acp] | default | 2.3.1.85, 2.3.1.86, 4.2.1.61 | fabZ | -
Hexadecanoyl-[acyl-carrier protein]:malonyl-CoA | NADH + H+ + (2E)-Hexadecenoyl-[acp] → NAD + hexadecanoyl-acp | default | 1.3.1.9, 2.3.1.86 | fabI | -
beta-ketoacyl-ACP synthase (2) | Acetyl-CoA + H+ + Malonyl-acyl-carrierprotein- → CoA + CO2 + Acetoacetyl-ACP | default | 2.3.1.179, 2.3.1.180, 2.3.1.41, 2.3.1.85, 2.3.1.86 | fabH2 | -
(3R)-3-Hydroxybutanoyl-[acyl-carrier protein]:NADP+ oxidoreductase | NADPH + H+ + Acetoacetyl-ACP → NADP + (R)-3-Hydroxybutanoyl-[acyl-carrier protein] | default | 1.1.1.100, 2.3.1.85, 2.3.1.86 | fabG | -
(3R)-3-Hydroxybutanoyl-[acyl-carrier-protein] hydro-lyase | (R)-3-Hydroxybutanoyl-[acyl-carrier protein] → H2O + But-2-enoyl-[acyl-carrier protein] | default | 4.2.1.58 | fabA or fabZ | -
Butyryl-[acyl-carrier protein]:malonyl-CoA C-acyltransferase | NADH + H+ + But-2-enoyl-[acyl-carrier protein] → NAD + Butyryl-ACP | default | 1.3.1.9, 2.3.1.86 | fabI | -
4-methyl-3-oxo-hexanoyl-ACP:NADP+ oxidoreductase | NADPH + H+ + 4-methyl-3-oxo-hexanoyl-ACP → NADP + 4-methyl-3-hydroxy-hexanoyl-ACP | default | 1.1.1.0 | fabG | - Closed in the default model.
(3R)-3-Hydroxyoctadecanoyl-[acyl-carrier-protein] hydro-lyase | (3R)-3-Hydroxyoctadecanoyl-[acyl-carrier protein] → H2O + trans-octadec-2-enoyl-[acyl-carrier protein] | default | - | fabA or fabZ | -
enoyl-[acyl-carrier-protein] reductase (NADH) (n-C18:0) | NADH + H+ + trans-octadec-2-enoyl-[acyl-carrier protein] → NAD + Octadecanoyl-ACP | default | 1.3.1.9 | fabI | -

Genes: fabA, fabI, fabG, fabH2, fabF2, fabF1, fabZ, PA14_00060, PA14_31750, cdsA, fabB, fabD, pssA